Pathway: Fatty acid degradation - Corynebacterium pseudotuberculosis 31
KEGG pathway cop00071
Organism: Corynebacterium pseudotuberculosis 31 (Prokaryotes > Bacteria > Actinomycetota > Corynebacterium)
Derived from the reference map by orthology, which does not show that the pathway is active here.
Class: Metabolism > Lipid metabolism

[Reactions]
  Hexadecanoic acid <=> Palmitoyl-CoA. ATP + Hexadecanoic acid + CoA <=> AMP + Palmitoyl-CoA + Diphosphate (R01280, EC 6.2.1.3). Catalysed by long-chain-fatty-acid---CoA ligase: CP31_01590, CP31_08060.
  Primary alcohol <=> Aldehyde. Primary alcohol + NAD+ <=> Aldehyde + NADH + H+ (R00623, EC 1.1.1.1). Catalysed by alcohol dehydrogenase, propanol-preferring: adhP (CP31_09990).

[Compounds on the reference map, across all species]
CoA; Acetyl-CoA; Aldehyde; Butanoyl-CoA; Palmitoyl-CoA; Fatty acid; Primary alcohol; Acyl-carrier protein; Hexadecanoic acid; Acetoacetyl-CoA; Reduced rubredoxin; Oxidized rubredoxin; Glutarate; Hexadecanal; Glutaryl-CoA; Long-chain fatty acid; 1-Hexadecanol; Crotonoyl-CoA; (S)-3-Hydroxybutanoyl-CoA; Alkane; Lauroyl-CoA; Octanoyl-CoA; Tetradecanoyl-CoA; L-Palmitoylcarnitine; 2-trans-Dodecenoyl-CoA; omega-Hydroxy fatty acid; (R)-3-Hydroxybutanoyl-CoA; alpha-Hydroxy fatty acid; (S)-3-Hydroxyhexadecanoyl-CoA; 3-Oxopalmitoyl-CoA; (S)-3-Hydroxytetradecanoyl-CoA; 3-Oxotetradecanoyl-CoA; (S)-3-Hydroxydodecanoyl-CoA; 3-Oxododecanoyl-CoA; (S)-Hydroxydecanoyl-CoA; 3-Oxodecanoyl-CoA; (S)-3-Hydroxyoctanoyl-CoA; 3-Oxooctanoyl-CoA; (S)-Hydroxyhexanoyl-CoA; 3-Oxohexanoyl-CoA; Hexanoyl-CoA; trans-Hex-2-enoyl-CoA; trans-Hexadec-2-enoyl-CoA; trans-Tetradec-2-enoyl-CoA; Decanoyl-CoA; trans-Dec-2-enoyl-CoA; trans-Oct-2-enoyl-CoA; trans,cis-Lauro-2,6-dienoyl-CoA; cis,cis-3,6-Dodecadienoyl-CoA; Long-chain acyl-[acyl-carrier protein]

[Modules complete in this genome]
  beta-Oxidation, acyl-CoA synthesis (M00086)

[Related pathways]
  Citrate cycle (TCA cycle); Fatty acid biosynthesis; Glycerolipid metabolism; Glyoxylate and dicarboxylate metabolism; Butanoate metabolism
